Organism: Mus musculus
Category: Metabolite Pathway / Metabolic

## Description
A triglyceride (TG, triacylglycerol, TAG, or triacylglyceride) is an ester derived from glycerol and three fatty acids. Triglycerides are the main constituents of body fat in humans and other animals, as well as vegetable fat. They are also present in the blood to enable the bidirectional transference of adipose fat and blood glucose from the liver, and are a major component of human skin oils. (Wikipedia) De novo biosynthesis of triglycerides is also known as the phosphatidic acid pathway, and it is mainly associated with the liver and adipose tissue. All membrane-localized enzymes are coloured dark green in the image. First, dihydroxyacetone phosphate (or glycerone phosphate) from glycolysis is used by the cytosolic enzyme glycerol-3-phosphate dehydrogenase [NAD(+)] to synthesize sn-glycerol 3-phosphate. Second, the mitochondrial outer membrane enzyme glycerol-3-phosphate acyltransferase esterifies an acyl-group to the sn-1 position of sn-glycerol 3-phosphate to form 1-acyl-sn-glycerol 3-phosphate (lysophosphatidic acid or LPA). The next three steps are localized to the endoplasmic reticulum membrane. The enzyme 1-acyl-sn-glycerol-3-phosphate acyltransferase converts LPA into phosphatidic acid (1,2-diacyl-sn-glycerol 3-phosphate) by esterifying an acyl-group to the sn-2 position of the glycerol backbone. Next, magnesium-dependent phosphatidate phosphatase catalyzes the conversion of phosphatidic acid into diacylglycerol. Last, the enzyme diacylglycerol O-acyltransferase synthesizes triacylglycerol from diacylglycerol and a fatty acyl-CoA.

## Reactions among these elements
1. Dihydroxyacetone phosphate + NADH => Glycerol 3-phosphate + NAD; catalyst: Glycerol-3-phosphate dehydrogenase [NAD(+)], cytoplasmic (Gpd1)
2. Isoheneicosanoyl-CoA + Glycerol 3-phosphate => Coenzyme A + LysoPA(i-21:0/0:0); catalyst: Glycerol-3-phosphate acyltransferase (Gpam)
3. LysoPA(i-21:0/0:0) + Pentadecanoyl-CoA => Coenzyme A + PA(i-21:0/15:0); catalyst: 1-Acyl-sn-glycerol-3-phosphate acyltransferase (Agpat2)
4. PA(i-21:0/15:0) + Water => DG(i-21:0/15:0/0:0) + Phosphate; catalyst: Phosphatidate phosphatase (Lpin1)
5. DG(i-21:0/15:0/0:0) + Tetradecanoyl-CoA  => TG(i-21:0/15:0/14:0) + Coenzyme A; catalyst: Diacylglycerol O-acyltransferase

## Proteins
Glycerol-3-phosphate dehydrogenase [NAD(+)], cytoplasmic (Gpd1, P13707)

## Metabolites
Coenzyme A; DG(i-21:0/15:0/0:0); Dihydroxyacetone phosphate; Glycerol 3-phosphate; Hydrogen Ion; Isoheneicosanoyl-CoA; LysoPA(i-21:0/0:0); NAD; NADH; PA(i-21:0/15:0); Pentadecanoyl-CoA; Phosphate; Tetradecanoyl-CoA ; TG(i-21:0/15:0/14:0); Water

## References
PMID 3027100, PMID 3755721, PMID 3015943, PMID 1721057, PMID 16682971, PMID 16141072, PMID 9299423, PMID 14656967, PMID 15367102, PMID 11792863, PMID 11138012, PMID 9789033

Pathway: De Novo Triacylglycerol Biosynthesis TG(i-21:0/15:0/14:0) (SMP0148151)